v4.1.2 (Halion1/dFBA-Y.lipo): Reactions with no subsystem (part 1 of 4)
Organism: Yarrowia lipolytica
668 reactions and 183 genes.

1. 1,6-beta-glucan synthase
   UDP-D-glucose [cytoplasm] -> (1-6)-beta-D-glucan [cell envelope] + H+ [cytoplasm] + UDP [cytoplasm]
   Genes: YALI0C14190g
   Evidence: PMID 8321211
   Note: Reaction included due to orthology and bidirectional BLAST with S. cerevisiae gene, added by getModelFromHomology

2. 1-acyl-sn-gylcerol-3-phosphate acyltransferase, EC 2.3.1.51
   acyl-CoA + 1-acyl-sn-glycerol 3-phosphate -> coenzyme A + phosphatidate  (endoplasmic reticulum membrane)
   Genes: YALI0E18964g or YALI0F19514g
   Note: Reaction included due to bidirectional BLAST with S. cerevisiae gene, collapsed lipid metabolism

3. 1-acyl-sn-gylcerol-3-phosphate acyltransferase, EC 2.3.1.51
   acyl-CoA + 1-acyl-sn-glycerol 3-phosphate -> coenzyme A + phosphatidate  (lipid particle)
   Genes: YALI0E18964g or YALI0F10010g or YALI0D17534g
   Note: Reaction included due to bidirectional BLAST with S. cerevisiae gene, collapsed lipid metabolism

4. 4-aminobenzoate synthase, EC 4.1.3.38
   4-amino-4-deoxychorismate -> 4-aminobenzoate + H+ + pyruvate  (cytoplasm)
   Genes: YALI0D16269g
   Note: Reaction included due to orthology with S. cerevisiae gene, added by getModelFromHomology

5. 4-aminobenzoate transport
   4-aminobenzoate [cytoplasm] <-> 4-aminobenzoate [extracellular]
   Note: Modeling reaction required for intercellular transport, gene unknown

6. 4-aminobenzoate transport
   4-aminobenzoate [cytoplasm] <-> 4-aminobenzoate [mitochondrion]
   Note: Modeling reaction required for intercellular transport, gene unknown

7. pyruvate transport
   H+ [extracellular] + pyruvate [extracellular] <-> H+ [cytoplasm] + pyruvate [cytoplasm]
   Genes: YALI0C15488g or YALI0C21406g or YALI0D20108g or YALI0D24607g or YALI0E32901g
   Note: Reaction included due to orthology with S. cerevisiae gene, added by getModelFromHomology

8. pyruvate transport
   H+ [cytoplasm] + pyruvate [cytoplasm] -> H+ [mitochondrion] + pyruvate [mitochondrion]
   Genes: YALI0F00264g and YALI0C03223g
   Evidence: PMID 22628558
   Note: Reaction included due to orthology with S. cerevisiae gene, added by getModelFromHomology

9. 4PP-IP5 depyrophosphorylation to IP6, EC 2.7.4.21, 2.7.4.24, 3.6.1.52, 3.6.1.60
   4-diphospho-1D-myo-inositol pentakisphosphate + H2O <-> 2 H+ + myo-inositol hexakisphosphate + phosphate  (cytoplasm)
   Genes: YALI0A04675g or YALI0B13464g
   Evidence: PMID 17412958

10. 6PP-IP5 depyrophosphorylation to IP6, EC 2.7.4.21, 2.7.4.24, 3.6.1.52, 3.6.1.60
   6-diphospho-1D-myo-inositol pentakisphosphate + H2O <-> 2 H+ + myo-inositol hexakisphosphate + phosphate  (cytoplasm)
   Genes: YALI0A04675g or YALI0B13464g
   Evidence: PMID 17412958

11. inositol hexakisphosphate transport
   myo-inositol hexakisphosphate [cytoplasm] <-> myo-inositol hexakisphosphate [nucleus]
   Note: Modeling reaction required for intercellular transport, gene unknown

12. 5-diphosphoinositol-1,2,3,4,6-pentakisphosphate diphosphohydrolase, EC 3.6.1.52, 3.6.1.60
   5-diphospho-1D-myo-inositol pentakisphosphate + H2O -> 2 H+ + myo-inositol hexakisphosphate + phosphate  (cytoplasm)
   Genes: YALI0A04675g
   Evidence: PMID 10419486
   Note: Reaction included due to orthology with S. cerevisiae gene, added by getModelFromHomology

13. 5-methylthioribose-1-phosphate isomerase
   S-methyl-5-thio-alpha-D-ribose 1-phosphate <-> S-methyl-5-thio-D-ribulose 1-phosphate  (cytoplasm)
   Genes: YALI0A16698g
   Evidence: PMID 14506228
   Note: Reaction curated in iYali4.0

14. 5-methylthio-5-deoxy-D-ribulose 1-phosphate dehydratase
   S-methyl-5-thio-D-ribulose 1-phosphate -> 5-(methylsulfanyl)-2,3-dioxopentyl phosphate + H2O  (cytoplasm)
   Genes: YALI0C20427g
   Evidence: PMID 14506228
   Note: Reaction curated in iYali4.0

15. 5PP-IP5 pyrophosphorylation to 4,5-PP2-IP4, EC 2.7.4.21, 2.7.4.24
   5-diphospho-1D-myo-inositol pentakisphosphate + 2 H+ + phosphate <-> 4,5-bis(diphospho)-1D-myo-inositol tetrakisphosphate + H2O  (cytoplasm)
   Genes: YALI0B13464g
   Evidence: PMID 17412958
   Note: Reaction included due to orthology and bidirectional BLAST with S. cerevisiae gene, added by getModelFromHomology

16. 5PP-IP5 pyrophosphorylation to 5,6-PP2-IP4, EC 2.7.4.21, 2.7.4.24
   5-diphospho-1D-myo-inositol pentakisphosphate + 2 H+ + phosphate <-> 5,6-bis(diphospho)-1D-myo-inositol tetrakisphosphate + H2O  (cytoplasm)
   Genes: YALI0B13464g
   Evidence: PMID 17412958
   Note: Reaction included due to orthology and bidirectional BLAST with S. cerevisiae gene, added by getModelFromHomology

17. diphosphoinositol-1,3,4,6-tetrakisphosphate diphosphohydrolase, EC 3.6.1.52, 3.6.1.60
   5,6-bis(diphospho)-1D-myo-inositol tetrakisphosphate + 3 H2O -> 6 H+ + myo-inositol 1,3,4,5,6-pentakisphosphate + 3 phosphate  (cytoplasm)
   Genes: YALI0A04675g
   Evidence: PMID 10419486
   Note: Reaction included due to orthology with S. cerevisiae gene, added by getModelFromHomology

18. 1D-myo-inositol 1,3,4,5,6-pentakisphosphate diffusion
   myo-inositol 1,3,4,5,6-pentakisphosphate [cytoplasm] <-> myo-inositol 1,3,4,5,6-pentakisphosphate [nucleus]
   Note: Modeling reaction required for intercellular transport, gene unknown

19. ADP-ribose 2,3-cyclic phosphodiesterase, EC 3.1.4.37
   2',3'-cyclic AMP + H+ + H2O -> adenosine 2'-phosphate  (cytoplasm)
   Genes: YALI0A20295g
   Evidence: PMID 10734185
   Note: Reaction included due to orthology with S. cerevisiae gene, added by getModelFromHomology

20. dihydroneopterin monophosphate dephosphorylase, EC 3.6.-.-
   H2O + 7,8-dihydroneopterin 3'-phosphate -> 7,8-dihydroneopterin + phosphate  (cytoplasm)
   Genes: YALI0E33495g
   Note: Reaction included due to bidirectional BLAST with S. cerevisiae gene, added by getModelFromHomology

21. dhnpt transport
   7,8-dihydroneopterin [cytoplasm] <-> 7,8-dihydroneopterin [mitochondrion]
   Note: Modeling reaction required for intercellular transport, gene unknown

22. ethyl acetate-hydrolyzing esterase, EC 3.1.-.-
   ethyl acetate + H2O -> acetate + ethanol + H+  (cytoplasm)
   Genes: YALI0B07227g
   Evidence: PMID 10855721
   Note: Reaction included due to orthology with S. cerevisiae gene, added by getModelFromHomology

23. acetate transport
   acetate [cytoplasm] <-> acetate [extracellular]
   Genes: YALI0C23298g or YALI0C23617g or YALI0E12837g or YALI0E27291g or YALI0F13145g or YALI0F16225g
   Evidence: PMID 14968426
   Note: Reaction included due to bidirectional BLAST with S. cerevisiae gene, added by getModelFromHomology

24. acetate transport
   acetate [cytoplasm] <-> acetate [nucleus]
   Note: Modeling reaction required for intercellular transport, gene unknown

25. ethanol transport
   ethanol [cytoplasm] <-> ethanol [extracellular]
   Note: Modeling reaction required for intercellular transport, gene unknown

26. ethanol transport, mitochondrial
   ethanol [cytoplasm] <-> ethanol [mitochondrion]
   Note: Modeling reaction required for intercellular transport, gene unknown

27. glutathione peroxidase, mitochondria
   2 glutathione + hydrogen peroxide <-> glutathione disulfide + 2 H2O  (mitochondrion)
   Genes: YALI0F21219g
   Evidence: PMID 12138088
   Note: Reaction included due to orthology with S. cerevisiae gene, added by getModelFromHomology

28. heme O monooxygenase, EC 1.18.1.6
   heme o + NADH + oxygen -> H2O + heme a + NAD  (mitochondrion)
   Genes: YALI0B14839g and YALI0B02222g
   Evidence: PMID 11788607
   Note: Reaction included due to orthology with S. cerevisiae gene, added by getModelFromHomology

29. heme a transport
   heme a [mitochondrion] <-> heme a [cytoplasm]
   Note: Modeling reaction required for intercellular transport, gene unknown

30. hydrogen peroxide reductase (thioredoxin), EC 1.11.1.15
   hydrogen peroxide + TRX1 -> 2 H2O + TRX1 disulphide  (cytoplasm)
   Genes: YALI0E31647g and YALI0B15125g
   Evidence: PMID 15210711
   Note: Reaction included due to orthology and bidirectional BLAST with S. cerevisiae gene, added by getModelFromHomology, manual curated grRules

31. oxidized thioredoxin transport
   TRX1 disulphide [cytoplasm] <-> TRX1 disulphide [peroxisome]
   Note: Modeling reaction required for intercellular transport, gene unknown

32. hydrogen peroxide reductase (thioredoxin), EC 1.11.1.15
   hydrogen peroxide + TRX1 -> 2 H2O + TRX1 disulphide  (mitochondrion)
   Genes: YALI0F08195g and YALI0F01496g
   Evidence: PMID 10821871
   Note: Reaction included due to orthology and bidirectional BLAST with S. cerevisiae gene, added by getModelFromHomology, manual curated grRules

33. isoamyl acetate-hydrolyzing esterase, EC 3.1.-.-
   H2O + isoamyl acetate -> acetate + H+ + isoamylol  (cytoplasm)
   Genes: YALI0B07227g
   Evidence: PMID 10855721
   Note: Reaction included due to orthology with S. cerevisiae gene, added by getModelFromHomology

34. isoamyl alcohol transport
   isoamylol [cytoplasm] <-> isoamylol [extracellular]
   Note: Modeling reaction required for intercellular transport, gene unknown

35. isoamyl alcohol transport
   isoamylol [cytoplasm] <-> isoamylol [mitochondrion]
   Note: Modeling reaction required for intercellular transport, gene unknown

36. isobutyl acetate-hydrolyzing esterase, EC 3.1.-.-
   H2O + isobutyl acetate -> acetate + H+ + isobutanol  (cytoplasm)
   Genes: YALI0B07227g
   Evidence: PMID 10855721
   Note: Reaction included due to orthology with S. cerevisiae gene, added by getModelFromHomology

37. isobutyl alcohol transport
   isobutanol [cytoplasm] <-> isobutanol [extracellular]
   Note: Modeling reaction required for intercellular transport, gene unknown

38. isobutyl alcohol transport
   isobutanol [cytoplasm] <-> isobutanol [mitochondrion]
   Note: Modeling reaction required for intercellular transport, gene unknown

39. leukotriene A4 hydrolase, EC 3.3.2.6
   H2O + leukotriene A4 <-> (5S,6S)-di-HETE  (cytoplasm)
   Genes: YALI0F00396g
   Evidence: PMID 11601994
   Note: Reaction included due to bidirectional BLAST with S. cerevisiae gene, added by getModelFromHomology

40. leukotriene A4 hydrolase, EC 3.3.2.6
   H2O + leukotriene A4 <-> (5S,6S)-di-HETE  (nucleus)
   Genes: YALI0F00396g
   Evidence: PMID 11601994
   Note: Reaction included due to bidirectional BLAST with S. cerevisiae gene, added by getModelFromHomology

41. leukotriene A4 hydrolase, EC 3.3.2.6
   H2O + leukotriene A4 <-> Delta(6)-trans,Delta(8)-cis-leukotriene B4  (cytoplasm)
   Genes: YALI0F00396g
   Evidence: PMID 11601994
   Note: Reaction included due to bidirectional BLAST with S. cerevisiae gene, added by getModelFromHomology

42. leukotriene A4 hydrolase, EC 3.3.2.6
   H2O + leukotriene A4 <-> Delta(6)-trans,Delta(8)-cis-leukotriene B4  (nucleus)
   Genes: YALI0F00396g
   Evidence: PMID 11601994
   Note: Reaction included due to bidirectional BLAST with S. cerevisiae gene, added by getModelFromHomology

43. leukotriene A4 hydrolase, EC 3.3.2.6
   H2O + leukotriene A4 <-> leukotriene B4  (cytoplasm)
   Genes: YALI0F00396g
   Evidence: PMID 11601994
   Note: Reaction included due to bidirectional BLAST with S. cerevisiae gene, added by getModelFromHomology

44. leukotriene A4 hydrolase, EC 3.3.2.6
   H2O + leukotriene A4 <-> leukotriene B4  (nucleus)
   Genes: YALI0F00396g
   Evidence: PMID 11601994
   Note: Reaction included due to bidirectional BLAST with S. cerevisiae gene, added by getModelFromHomology

45. NADH dehydrogenase, cytosolic/mitochondrial, EC 1.6.5.9
   H+ [cytoplasm] + NADH [cytoplasm] + ubiquinone-6 [mitochondrion] -> NAD [cytoplasm] + ubiquinol-6 [mitochondrion]
   Genes: YALI0F25135g
   Evidence: PMID 9733747
   Note: Reaction included due to orthology and bidirectional BLAST with S. cerevisiae gene, added by getModelFromHomology

46. NADH:ubiquinone oxidoreductase, EC 1.6.5.9
   H+ + NADH + ubiquinone-6 -> NAD + ubiquinol-6  (mitochondrion)
   Genes: YALI0F25135g
   Note: Reaction included due to orthology and bidirectional BLAST with S. cerevisiae gene, added by getModelFromHomology

47. nucleoside diphosphatase, EC 3.6.1.42
   H2O + UDP -> H+ + phosphate + UMP  (Golgi)
   Genes: YALI0C17941g
   Note: Reaction included due to orthology and bidirectional BLAST with S. cerevisiae gene, added by getModelFromHomology

48. nucleoside-diphosphatase (GDP), Golgi, EC 3.6.1.42
   GDP + H2O -> GMP + H+ + phosphate  (Golgi)
   Genes: YALI0C17941g
   Note: Reaction included due to orthology and bidirectional BLAST with S. cerevisiae gene, added by getModelFromHomology

49. GDP-mannose antiport
   GDP-alpha-D-mannose [cytoplasm] + GMP [Golgi] -> GDP-alpha-D-mannose [Golgi] + GMP [cytoplasm]
   Genes: YALI0F21791g
   Evidence: PMID 9395539
   Note: Reaction included due to bidirectional BLAST with S. cerevisiae gene, added by getModelFromHomology

50. GDP-alpha-D-mannose transport
   GDP-alpha-D-mannose [cytoplasm] <-> GDP-alpha-D-mannose [Golgi]
   Note: Modeling reaction required for intercellular transport, gene unknown

51. 5'-nucleotidase (GMP)
   GMP + H2O -> guanosine + phosphate  (cytoplasm)
   Genes: YALI0F26785g
   Evidence: PMID 23670538
   Note: Reaction included due to orthology with S. cerevisiae gene, added by getModelFromHomology

52. guanosine transport
   guanosine [cytoplasm] -> guanosine [mitochondrion]
   Note: Modeling reaction required for intercellular transport, gene unknown

53. taurcholate via ABC system
   ATP [cytoplasm] + H2O [cytoplasm] + taurocholic acid [cytoplasm] -> ADP [cytoplasm] + H+ [cytoplasm] + phosphate [cytoplasm] + taurocholic acid [vacuole]
   Genes: YALI0E14234g
   Evidence: PMID 9182565
   Note: Reaction included due to bidirectional BLAST with S. cerevisiae gene, added by getModelFromHomology

54. thioredoxin, EC 1.11.1.15
   hydrogen peroxide + TRX1 -> 2 H2O + TRX1 disulphide  (nucleus)
   Genes: YALI0E31647g and YALI0E19448g
   Evidence: PMID 12730197
   Note: Reaction included due to orthology and bidirectional BLAST with S. cerevisiae gene, added by getModelFromHomology, manual curated grRules

55. (R)-mevalonate transport
   (R)-mevalonate [extracellular] <-> (R)-mevalonate [cytoplasm]
   Evidence: PMID 15215118
   Note: Modeling reaction required for intercellular transport, gene unknown

56. 3-hexaprenyl-4,5-dihydroxybenzoate transport
   3-hexaprenyl-4,5-dihydroxybenzoic acid [cytoplasm] <-> 3-hexaprenyl-4,5-dihydroxybenzoic acid [mitochondrion]
   Evidence: PMID 11583838
   Note: Modeling reaction required for intercellular transport, gene unknown

57. 4-aminobutyrate transport
   gamma-aminobutyrate [extracellular] + H+ [extracellular] -> gamma-aminobutyrate [cytoplasm] + H+ [cytoplasm]
   Genes: YALI0A03135g or YALI0A07579g or YALI0A19558g or YALI0B09537g or YALI0D00495g or YALI0D15422g or YALI0D17688g or YALI0E07205g or YALI0F01078g
   Note: Reaction included due to orthology and bidirectional BLAST with S. cerevisiae gene, added by getModelFromHomology

58. 4-aminobutyrate transport
   gamma-aminobutyrate [cytoplasm] <-> gamma-aminobutyrate [mitochondrion]
   Note: Modeling reaction required for intercellular transport, gene unknown

59. 5-aminolevulinate transport
   5-aminolevulinate [extracellular] + H+ [extracellular] -> 5-aminolevulinate [cytoplasm] + H+ [cytoplasm]
   Genes: YALI0A03135g or YALI0A07579g or YALI0A19558g or YALI0D00495g or YALI0D17688g or YALI0E07205g or YALI0F01078g
   Note: Reaction included due to orthology and bidirectional BLAST with S. cerevisiae gene, added by getModelFromHomology

60. 5-aminolevulinate transport
   5-aminolevulinate [cytoplasm] <-> 5-aminolevulinate [mitochondrion]
   Note: Modeling reaction required for intercellular transport, gene unknown

61. 5-formyltetrahydrofolic acid transport
   5-formyltetrahydrofolic acid [extracellular] <-> 5-formyltetrahydrofolic acid [cytoplasm]
   Evidence: PMID 8573145
   Note: Modeling reaction required for intercellular transport, gene unknown

62. 8-Amino-7-oxononanoate transport
   H+ [extracellular] + 8-amino-7-oxononanoate [extracellular] <-> H+ [cytoplasm] + 8-amino-7-oxononanoate [cytoplasm]
   Genes: YALI0F01078g or YALI0A19558g or YALI0E07205g or YALI0D17688g or YALI0A03135g or YALI0D00495g or YALI0E18139g or YALI0A07579g
   Evidence: PMID 10333520
   Note: Reaction curated in iYali4.0

63. acetic ester transport
   ethyl acetate [cytoplasm] -> ethyl acetate [extracellular]
   Evidence: PMID 10653746
   Note: Modeling reaction required for intercellular transport, gene unknown

64. adenine transport
   adenine [extracellular] + H+ [extracellular] -> adenine [cytoplasm] + H+ [cytoplasm]
   Genes: YALI0D07392g or YALI0F30569g

65. adenine transport
   adenine [cytoplasm] <-> adenine [mitochondrion]
   Note: Modeling reaction required for intercellular transport, gene unknown

66. adenosine transport
   adenosine [extracellular] + H+ [extracellular] -> adenosine [cytoplasm] + H+ [cytoplasm]
   Genes: YALI0C23342g
   Evidence: PMID 10827169
   Note: Reaction included due to orthology with S. cerevisiae gene, added by getModelFromHomology

67. ADP/ATP transporter
   ADP [cytoplasm] + ATP [mitochondrion] <-> ADP [mitochondrion] + ATP [cytoplasm]
   Genes: YALI0A10659g or YALI0D08228g or YALI0F19712g
   Evidence: PMID 22672422, 7003152, 14998997
   Note: Reaction included due to bidirectional BLAST with S. cerevisiae gene, added by getModelFromHomology

68. ADP/ATP transporter
   ADP [peroxisome] + ATP [cytoplasm] + H+ [peroxisome] -> ADP [cytoplasm] + ATP [peroxisome] + H+ [cytoplasm]
   Genes: YALI0E03058g
   Note: Reaction included due to orthology and bidirectional BLAST with S. cerevisiae gene, added by getModelFromHomology

69. allantoate uniport
   allantoate [extracellular] -> allantoate [cytoplasm]
   Genes: YALI0C13574g or YALI0C16907g or YALI0D05819g or YALI0D13970g or YALI0F16423g
   Note: Reaction included due to bidirectional BLAST with S. cerevisiae gene, added by getModelFromHomology

70. allantoin uniport
   allantoin [extracellular] -> allantoin [cytoplasm]
   Genes: YALI0D05621g
   Note: Reaction included due to orthology and bidirectional BLAST with S. cerevisiae gene, added by getModelFromHomology

71. ammonia transport
   ammonium [extracellular] <-> ammonium [cytoplasm]
   Genes: YALI0E27203g or YALI0F12925g or YALI0F16896g
   Evidence: PMID 12966084
   Note: Reaction included due to orthology and bidirectional BLAST with S. cerevisiae gene, added by getModelFromHomology

72. AMP/ATP transporter
   AMP [peroxisome] + ATP [cytoplasm] + H+ [peroxisome] -> AMP [cytoplasm] + ATP [peroxisome] + H+ [cytoplasm]
   Genes: YALI0E03058g
   Note: Reaction included due to orthology and bidirectional BLAST with S. cerevisiae gene, added by getModelFromHomology

73. biotin uptake
   H+ [extracellular] + biotin [extracellular] -> biotin [cytoplasm] + H+ [cytoplasm]
   Genes: YALI0C00627g or YALI0C17281g or YALI0C17303g
   Note: Reaction included due to bidirectional BLAST with S. cerevisiae gene, added by getModelFromHomology

74. choline transport
   choline [extracellular] + H+ [extracellular] -> choline [cytoplasm] + H+ [cytoplasm]
   Genes: YALI0A18183g
   Note: Reaction included due to orthology and bidirectional BLAST with S. cerevisiae gene, added by getModelFromHomology

75. choline transport
   choline [cell envelope] <-> choline [cytoplasm]
   Note: Modeling reaction required for intercellular transport, gene unknown

76. coenzyme A transport
   coenzyme A [cytoplasm] -> coenzyme A [mitochondrion]
   Genes: YALI0F15433g
   Evidence: PMID 11158296
   Note: Reaction included due to orthology and bidirectional BLAST with S. cerevisiae gene, added by getModelFromHomology

77. CTP transport
   CMP [mitochondrion] + CTP [cytoplasm] + H+ [cytoplasm] -> CMP [cytoplasm] + CTP [mitochondrion] + H+ [mitochondrion]
   Genes: YALI0F05500g
   Evidence: PMID 16844075
   Note: Reaction included due to orthology and bidirectional BLAST with S. cerevisiae gene, added by getModelFromHomology

78. CTP transport, mitochondrion-mitochondrial membrane
   CTP [mitochondrion] <-> CTP [mitochondrial membrane]
   Note: Modeling reaction required for intercellular transport, gene unknown

79. CTP/CMP antiport
   CMP [mitochondrion] + CTP [cytoplasm] + 2 H+ [cytoplasm] -> CMP [cytoplasm] + CTP [mitochondrion] + 2 H+ [mitochondrion]
   Genes: YALI0F05500g
   Evidence: PMID 16194150
   Note: Reaction included due to orthology and bidirectional BLAST with S. cerevisiae gene, added by getModelFromHomology

80. cytidine transport
   cytidine [extracellular] + H+ [extracellular] -> cytidine [cytoplasm] + H+ [cytoplasm]
   Genes: YALI0C23342g
   Evidence: PMID 10827170
   Note: Reaction included due to orthology with S. cerevisiae gene, added by getModelFromHomology

81. cytosine transport
   cytosine [extracellular] + H+ [extracellular] -> cytosine [cytoplasm] + H+ [cytoplasm]
   Genes: YALI0D07392g or YALI0F30569g

82. D-lactate transport
   (R)-lactate [extracellular] + H+ [extracellular] <-> (R)-lactate [cytoplasm] + H+ [cytoplasm]
   Genes: YALI0C15488g or YALI0C21406g or YALI0D20108g or YALI0D24607g or YALI0E32901g

83. D-lactate transport
   (R)-lactate [cytoplasm] + H+ [cytoplasm] -> (R)-lactate [mitochondrion] + H+ [mitochondrion]
   Evidence: PMID 14871487
   Note: Modeling reaction required for intercellular transport, gene unknown

84. episterol transport
   episterol [extracellular] <-> episterol [cytoplasm]
   Genes: YALI0E14729g or YALI0F17996g or YALI0D25828g or YALI0B02544g or YALI0C20265g or YALI0B12980g
   Evidence: PMID 12077145
   Note: Reaction curated in iYali4.0

85. episterol transport, cytoplasm-ER membrane
   episterol [cytoplasm] <-> episterol [endoplasmic reticulum membrane]
   Note: Modeling reaction required for intercellular transport, gene unknown

86. episterol transport, ER membrane-lipid particle
   episterol [endoplasmic reticulum membrane] <-> episterol [lipid particle]
   Note: Modeling reaction required for intercellular transport, gene unknown

87. ergosterol transport
   ergosterol [extracellular] <-> ergosterol [cytoplasm]
   Genes: YALI0E14729g or YALI0F17996g or YALI0D25828g or YALI0B02544g or YALI0C20265g or YALI0B12980g
   Evidence: PMID 12077145
   Note: Reaction curated in iYali4.0

88. UDP-glucose:ergosterol glucosyltransferase, EC 2.4.1.173
   ergosterol + UDP-D-glucose -> ergosterol 3-beta-D-glucoside + H+ + UDP  (cytoplasm)
   Genes: YALI0D18403g
   Evidence: PMID 10224056
   Note: Reaction included due to orthology and bidirectional BLAST with S. cerevisiae gene, added by getModelFromHomology

89. ergosterol transport
   ergosterol [endoplasmic reticulum] <-> ergosterol [cytoplasm]
   Note: Modeling reaction required for intercellular transport, gene unknown

90. ergosterol transport
   ergosterol [cytoplasm] <-> ergosterol [lipid particle]
   Note: Modeling reaction required for intercellular transport, gene unknown

91. ergosterol transport
   ergosterol [cytoplasm] <-> ergosterol [cell envelope]
   Note: Modeling reaction required for intercellular transport, gene unknown

92. ergosterol transport, cytoplasm-ER membrane
   ergosterol [cytoplasm] <-> ergosterol [endoplasmic reticulum membrane]
   Note: Modeling reaction required for intercellular transport, gene unknown

93. ergosterol transport, ER-ER membrane
   ergosterol [endoplasmic reticulum] <-> ergosterol [endoplasmic reticulum membrane]
   Note: Modeling reaction required for intercellular transport, gene unknown

94. ethanolamine transport
   ethanolamine [extracellular] <-> ethanolamine [cytoplasm]
   Evidence: PMID 15201274
   Note: Modeling reaction required for intercellular transport, gene unknown

95. fadH2 transport
   FADH2 [mitochondrion] -> FADH2 [cytoplasm]
   Genes: YALI0A16863g
   Evidence: PMID 8631763
   Note: Reaction included due to orthology with S. cerevisiae gene, added by getModelFromHomology

96. fecosterol transport
   fecosterol [extracellular] <-> fecosterol [cytoplasm]
   Genes: YALI0B02544g or YALI0F17996g or YALI0B12980g or YALI0C20265g or YALI0E14729g
   Evidence: PMID 12077145
   Note: Reaction curated in iYali4.0

97. fecosterol transport, cytoplasm-ER membrane
   fecosterol [cytoplasm] <-> fecosterol [endoplasmic reticulum membrane]
   Note: Modeling reaction required for intercellular transport, gene unknown

98. fecosterol transport, ER membrane-lipid particle
   fecosterol [endoplasmic reticulum membrane] <-> fecosterol [lipid particle]
   Note: Modeling reaction required for intercellular transport, gene unknown

99. folic acid transport
   folate [extracellular] <-> folate [cytoplasm]
   Evidence: PMID 15215118
   Note: Modeling reaction required for intercellular transport, gene unknown

100. glutathione transport
   glutathione [extracellular] -> glutathione [cytoplasm]
   Genes: YALI0C22616g
   Evidence: PMID 10788431
   Note: Reaction curated in iYali4.0

101. reduced glutathione via ABC system
   ATP [cytoplasm] + glutathione [cytoplasm] + H2O [cytoplasm] -> ADP [cytoplasm] + glutathione [vacuole] + H+ [cytoplasm] + phosphate [cytoplasm]
   Genes: YALI0E25069g or YALI0F12089g
   Evidence: PMID 9729482

102. glutathione transport
   glutathione [cytoplasm] <-> glutathione [vacuole]
   Genes: YALI0E25069g or YALI0F12089g
   Evidence: PMID 10790694
   Note: Reaction included due to orthology with S. cerevisiae gene, added by getModelFromHomology

103. glycero-3-phospho-1-inositol transport
   1-(sn-glycero-3-phospho)-1D-myo-inositol [extracellular] <-> 1-(sn-glycero-3-phospho)-1D-myo-inositol [cytoplasm]
   Genes: YALI0D08382g
   Evidence: PMID 15145930
   Note: Reaction included due to bidirectional BLAST with S. cerevisiae gene, added by getModelFromHomology

104. 1-(sn-glycero-3-phospho)-1D-myo-inositol transport, cell envelope-cytoplasm
   1-(sn-glycero-3-phospho)-1D-myo-inositol [cell envelope] <-> 1-(sn-glycero-3-phospho)-1D-myo-inositol [cytoplasm]
   Note: Modeling reaction required for intercellular transport, gene unknown

105. glycero-3-phosphocholine transport
   sn-glycero-3-phosphocholine [extracellular] <-> sn-glycero-3-phosphocholine [cytoplasm]
   Genes: YALI0D08382g
   Evidence: PMID 15145930
   Note: Reaction included due to bidirectional BLAST with S. cerevisiae gene, added by getModelFromHomology

106. sn-glycero-3-phosphocholine transport, ER membrane-cytoplasm
   sn-glycero-3-phosphocholine [endoplasmic reticulum membrane] <-> sn-glycero-3-phosphocholine [cytoplasm]
   Note: Modeling reaction required for intercellular transport, gene unknown

107. sn-glycero-3-phosphocholine transport, cell envelope-cytoplasm
   sn-glycero-3-phosphocholine [cell envelope] <-> sn-glycero-3-phosphocholine [cytoplasm]
   Note: Modeling reaction required for intercellular transport, gene unknown

108. glycine transport
   H+ [extracellular] + L-glycine [extracellular] <-> H+ [cytoplasm] + L-glycine [cytoplasm]
   Genes: YALI0B09537g or YALI0B16522g or YALI0B19492g or YALI0B19800g or YALI0C00451g or YALI0C09889g or YALI0C17237g or YALI0D15422g or YALI0E10219g or YALI0F19866g
   Evidence: PMID 9573211
   Note: Reaction included due to orthology and bidirectional BLAST with S. cerevisiae gene, added by getModelFromHomology

109. glycine transport
   L-glycine [cytoplasm] <-> L-glycine [mitochondrion]
   Note: Modeling reaction required for intercellular transport, gene unknown

110. glycogen vacuolar 'transport' via autophagy
   glycogen [cytoplasm] -> glycogen [vacuole]
   Evidence: PMID 11486014
   Note: Modeling reaction required for intercellular transport, gene unknown

111. GTP/GDP translocase
   GDP [mitochondrion] + GTP [cytoplasm] + H+ [cytoplasm] -> GDP [cytoplasm] + GTP [mitochondrion] + H+ [mitochondrion]
   Genes: YALI0C14498g
   Evidence: PMID 14998997
   Note: Reaction included due to orthology and bidirectional BLAST with S. cerevisiae gene, added by getModelFromHomology

112. guanine transport
   guanine [extracellular] + H+ [extracellular] <-> guanine [cytoplasm] + H+ [cytoplasm]
   Genes: YALI0D07392g or YALI0F30569g
   Note: Reaction included due to orthology with S. cerevisiae gene, added by getModelFromHomology

113. guanine transport
   guanine [cytoplasm] <-> guanine [mitochondrion]
   Note: Modeling reaction required for intercellular transport, gene unknown

114. inositol transport
   H+ [extracellular] + myo-inositol [extracellular] -> H+ [cytoplasm] + myo-inositol [cytoplasm]
   Genes: YALI0F23903g
   Note: Reaction included due to orthology and bidirectional BLAST with S. cerevisiae gene, added by getModelFromHomology

115. myo-inositol transport, cytoplasm-ER membrane
   myo-inositol [cytoplasm] <-> myo-inositol [endoplasmic reticulum membrane]
   Note: Modeling reaction required for intercellular transport, gene unknown

116. iron (II) transport
   iron [cytoplasm] -> iron [mitochondrion]
   Evidence: PMID 9660806
   Note: Modeling reaction required for intercellular transport, gene unknown

117. isoamyl acetate transport
   isoamyl acetate [cytoplasm] -> isoamyl acetate [extracellular]
   Evidence: PMID 10653746
   Note: Modeling reaction required for intercellular transport, gene unknown

118. isobutyl acetate transport
   isobutyl acetate [cytoplasm] -> isobutyl acetate [extracellular]
   Evidence: PMID 10653746
   Note: Modeling reaction required for intercellular transport, gene unknown

119. isopentenyl diphosphate transport
   isopentenyl diphosphate [cytoplasm] <-> isopentenyl diphosphate [mitochondrion]
   Evidence: PMID 11583838
   Note: Modeling reaction required for intercellular transport, gene unknown

120. L-alanine transport
   H+ [extracellular] + L-alanine [extracellular] <-> H+ [cytoplasm] + L-alanine [cytoplasm]
   Genes: YALI0B09537g or YALI0B16522g or YALI0B19492g or YALI0B19800g or YALI0C00451g or YALI0C09889g or YALI0C17237g or YALI0D15422g or YALI0E10219g or YALI0F19866g
   Evidence: PMID 7495881, 9489675
   Note: Reaction included due to orthology and bidirectional BLAST with S. cerevisiae gene, added by getModelFromHomology

121. L-arganine transport
   H+ [extracellular] + L-arginine [extracellular] <-> H+ [cytoplasm] + L-arginine [cytoplasm]
   Genes: YALI0B16522g or YALI0B19338g or YALI0B19492g or YALI0B19800g or YALI0C00451g or YALI0C09889g or YALI0C17237g or YALI0E10219g or YALI0F19866g
   Note: Reaction included due to orthology with S. cerevisiae gene, added by getModelFromHomology

122. arginine transport
   H+ [cytoplasm] + L-arginine [cytoplasm] -> H+ [mitochondrion] + L-arginine [mitochondrion]
   Evidence: PMID 9874237
   Note: Modeling reaction required for intercellular transport, gene unknown

123. L-asparagine transport
   H+ [extracellular] + L-asparagine [extracellular] <-> H+ [cytoplasm] + L-asparagine [cytoplasm]
   Genes: YALI0B16522g or YALI0B19492g or YALI0B19800g or YALI0C00451g or YALI0C09889g or YALI0C17237g or YALI0D15422g or YALI0E10219g or YALI0F19866g
   Evidence: PMID 8660458
   Note: Reaction included due to orthology with S. cerevisiae gene, added by getModelFromHomology

124. L-asparagine transport
   H+ [vacuole] + L-asparagine [cytoplasm] -> H+ [cytoplasm] + L-asparagine [vacuole]
   Genes: YALI0F30063g
   Evidence: PMID 11274162
   Note: Reaction included due to orthology and bidirectional BLAST with S. cerevisiae gene, added by getModelFromHomology

125. asparagine transport
   L-asparagine [cytoplasm] -> L-asparagine [mitochondrion]
   Note: Modeling reaction required for intercellular transport, gene unknown

126. L-aspartate transport
   H+ [vacuole] + L-aspartate [vacuole] -> H+ [cytoplasm] + L-aspartate [cytoplasm]
   Genes: YALI0D11836g
   Evidence: PMID 11274162
   Note: Reaction included due to orthology and bidirectional BLAST with S. cerevisiae gene, added by getModelFromHomology

127. L-aspartate transport
   H+ [extracellular] + L-aspartate [extracellular] <-> H+ [cytoplasm] + L-aspartate [cytoplasm]
   Genes: YALI0B16522g or YALI0B19492g or YALI0B19800g or YALI0C00451g or YALI0C09889g or YALI0C17237g or YALI0D15422g or YALI0E10219g or YALI0E20713g or YALI0F19866g
   Note: Reaction included due to orthology with S. cerevisiae gene, added by getModelFromHomology

128. aspartate-glutamate transporter
   L-aspartate [cytoplasm] + L-glutamate [peroxisome] <-> L-glutamate [cytoplasm] + L-aspartate [peroxisome]
   Note: Modeling reaction required for intercellular transport, gene unknown

129. aspartate-glutamate transporter
   L-aspartate [mitochondrion] + L-glutamate [cytoplasm] -> L-aspartate [cytoplasm] + L-glutamate [mitochondrion]
   Genes: YALI0D26147g
   Evidence: PMID 14622413
   Note: Reaction included due to orthology and bidirectional BLAST with S. cerevisiae gene, added by getModelFromHomology

130. L-glutamate transport
   L-glutamate [cytoplasm] -> L-glutamate [mitochondrion]
   Genes: YALI0D26147g
   Evidence: PMID 14622413
   Note: Reaction included due to orthology and bidirectional BLAST with S. cerevisiae gene, added by getModelFromHomology

131. L-glutamate transport
   H+ [extracellular] + L-glutamate [extracellular] <-> H+ [cytoplasm] + L-glutamate [cytoplasm]
   Genes: YALI0B16522g or YALI0B19492g or YALI0B19800g or YALI0C00451g or YALI0C09889g or YALI0C17237g or YALI0D15422g or YALI0E10219g or YALI0E20713g or YALI0F19866g
   Note: Reaction included due to orthology with S. cerevisiae gene, added by getModelFromHomology

132. L-glutamate transport
   L-glutamate [cytoplasm] <-> L-glutamate [nucleus]
   Note: Modeling reaction required for intercellular transport, gene unknown

133. L-carnitine transport
   (R)-carnitine [extracellular] <-> (R)-carnitine [cytoplasm]
   Genes: YALI0C07678g
   Note: Reaction included due to orthology and bidirectional BLAST with S. cerevisiae gene, added by getModelFromHomology

134. carnitine transport
   (R)-carnitine [cytoplasm] -> (R)-carnitine [peroxisome]
   Note: Modeling reaction required for intercellular transport, gene unknown

135. carnitine-acetylcarnitine carrier
   (R)-carnitine [cytoplasm] + O-acetylcarnitine [peroxisome] -> (R)-carnitine [peroxisome] + O-acetylcarnitine [cytoplasm]
   Note: Modeling reaction required for intercellular transport, gene unknown

136. carnithine-acetylcarnithine carrier
   (R)-carnitine [mitochondrion] + O-acetylcarnitine [cytoplasm] -> (R)-carnitine [cytoplasm] + O-acetylcarnitine [mitochondrion]
   Genes: YALI0C02431g
   Note: Reaction included due to orthology and bidirectional BLAST with S. cerevisiae gene, added by getModelFromHomology

137. O-acetylcarnintine transport into mitochondria
   O-acetylcarnitine [cytoplasm] -> O-acetylcarnitine [mitochondrion]
   Note: Modeling reaction required for intercellular transport, gene unknown

138. L-cystine transport
   H+ [extracellular] + L-cysteine [extracellular] <-> H+ [cytoplasm] + L-cysteine [cytoplasm]
   Genes: YALI0B16522g or YALI0B19492g or YALI0B19800g or YALI0C09889g or YALI0C17237g or YALI0E10219g or YALI0F19866g
   Evidence: PMID 9573211
   Note: Reaction included due to orthology and bidirectional BLAST with S. cerevisiae gene, added by getModelFromHomology

139. L-glutamate transport
   H+ [vacuole] + L-glutamate [vacuole] -> H+ [cytoplasm] + L-glutamate [cytoplasm]
   Genes: YALI0D11836g
   Evidence: PMID 11274162
   Note: Reaction included due to orthology and bidirectional BLAST with S. cerevisiae gene, added by getModelFromHomology

140. L-glutamine transport
   H+ [extracellular] + L-glutamine [extracellular] <-> H+ [cytoplasm] + L-glutamine [cytoplasm]
   Genes: YALI0B16522g or YALI0B19492g or YALI0B19800g or YALI0C00451g or YALI0C09889g or YALI0C17237g or YALI0D15422g or YALI0E10219g or YALI0F19866g
   Note: Reaction included due to orthology with S. cerevisiae gene, added by getModelFromHomology

141. L-glutamine transport
   H+ [vacuole] + L-glutamine [cytoplasm] -> H+ [cytoplasm] + L-glutamine [vacuole]
   Genes: YALI0F30063g
   Evidence: PMID 11274162
   Note: Reaction included due to orthology and bidirectional BLAST with S. cerevisiae gene, added by getModelFromHomology

142. L-glutamine transport
   L-glutamine [cytoplasm] <-> L-glutamine [nucleus]
   Note: Modeling reaction required for intercellular transport, gene unknown

143. L-histidine transport
   H+ [extracellular] + L-histidine [extracellular] <-> H+ [cytoplasm] + L-histidine [cytoplasm]
   Genes: YALI0B16522g or YALI0B19492g or YALI0B19800g or YALI0C09889g or YALI0C17237g or YALI0E10219g or YALI0F19866g
   Note: Reaction included due to orthology and bidirectional BLAST with S. cerevisiae gene, added by getModelFromHomology

144. hnRNP arginine N-methyltransferase, EC 2.1.1.-
   L-histidine + S-adenosyl-L-methionine -> H+ + N(pros)-methyl-L-histidine + S-adenosyl-L-homocysteine  (cytoplasm)
   Genes: YALI0E18282g
   Evidence: PMID 8647869
   Note: Reaction included due to orthology and bidirectional BLAST with S. cerevisiae gene, added by getModelFromHomology

145. S-adenosyl-L-homocysteine transport
   S-adenosyl-L-homocysteine [cytoplasm] <-> S-adenosyl-L-homocysteine [mitochondrion]
   Note: Modeling reaction required for intercellular transport, gene unknown

146. S-adenosyl-L-homocysteine transport, cytoplasm-ER membrane
   S-adenosyl-L-homocysteine [cytoplasm] <-> S-adenosyl-L-homocysteine [endoplasmic reticulum membrane]
   Note: Modeling reaction required for intercellular transport, gene unknown

147. L-histidine transport, mitochondrial
   L-histidine [cytoplasm] -> L-histidine [mitochondrion]
   Note: Modeling reaction required for intercellular transport, gene unknown

148. L-isoleucine transport
   H+ [extracellular] + L-isoleucine [extracellular] <-> H+ [cytoplasm] + L-isoleucine [cytoplasm]
   Genes: YALI0B16522g or YALI0B19492g or YALI0B19800g or YALI0C09889g or YALI0C17237g or YALI0E10219g or YALI0F19866g
   Note: Reaction included due to orthology and bidirectional BLAST with S. cerevisiae gene, added by getModelFromHomology

149. L-isoleucine transport
   H+ [vacuole] + L-isoleucine [cytoplasm] -> H+ [cytoplasm] + L-isoleucine [vacuole]
   Genes: YALI0F30063g
   Evidence: PMID 11274162
   Note: Reaction included due to orthology and bidirectional BLAST with S. cerevisiae gene, added by getModelFromHomology